One subsystem of LPlantarum (Anna-cell/mimeco), a genome-scale metabolic model of an organism or community that the file does not name: 5 reactions and 4 genes.

1. L-quinate:NAD+ 3-oxidoreductase, EC 1.1.1.282
   NAD + Quinate <=> H+ + NADH + 5-Dehydroquinate  (cytosol)
   Genes: WP_022638268.1 or WP_022638270.1 or WP_022638271.1
   KEGG R01872; MetaNetX MNXR103398

2. 3-Dehydroquinate hydro-lyase, EC 4.2.1.10
   5-Dehydroquinate => H2O + 3-Dehydroshikimate  (cytosol)
   Genes: WP_003643072.1
   KEGG R03084; MetaNetX MNXR97449

3. Shikimate:NADP+ 3-oxidoreductase, EC 1.1.1.282
   NADP + Shikimate <=> H+ + NADPH + 3-Dehydroshikimate  (cytosol)
   Genes: WP_022638268.1 or WP_022638270.1 or WP_022638271.1
   KEGG R02413; MetaNetX MNXR104378

4. shikimate:NAD+ 3-oxidoreductase, EC 1.1.1.282
   NAD + Shikimate <=> H+ + NADH + 3-Dehydroshikimate  (cytosol)
   Genes: WP_022638268.1 or WP_022638270.1 or WP_022638271.1
   KEGG R06847; MetaNetX MNXR110586

5. L-quinate:NADP+ 3-oxidoreductase, EC 1.1.1.282
   NADP + Quinate <=> H+ + NADPH + 5-Dehydroquinate  (cytosol)
   Genes: WP_022638268.1 or WP_022638270.1 or WP_022638271.1
   KEGG R06846; MetaNetX MNXR110585

Subsystem: quinate degradation II